AGORA2 Acinetobacter johnsonii CIP 64 6: Vitamin B6 metabolism
Organism: Acinetobacter johnsonii CIP 64 6
14 reactions and 17 genes.

- D-Erythrose 4-phosphate + H2O + NAD+ <=> 4-Phospho-D-erythronate + 2 H+ + NADH in the cytosol. Erythrose 4-phosphate dehydrogenase (EC 1.2.1.72), encoded by 1217663.3.2145.peg.
- 4-Phospho-D-erythronate + NAD+ <=> H+ + NADH + 2-Oxo-3-hydroxy-4-phosphobutanoate in the cytosol. Erythronate 4-phosphate (4per) dehydrogenase (EC 1.1.1.290), encoded by 1217663.3.255_4.peg or 1217663.3.3176_4.peg or 1217663.3.976_3.peg.
- L-glutamate + 2-Oxo-3-hydroxy-4-phosphobutanoate <=> 2-Oxoglutarate + O-Phospho-4-hydroxy-L-threonine in the cytosol. O-Phospho-4-hydroxy-L-threonine:2-oxoglutarate aminotransferase (EC 2.6.1.52), encoded by 1217663.3.1961.peg.
- H2O + O-Phospho-4-hydroxy-L-threonine => 4-Hydroxy-L-threonine + phosphate in the cytosol. 4-Hydroxy-L-threonine synthase (EC 4.2.3.1), encoded by WP_004692833.1 or F986_RS05450.
- NAD+ + O-Phospho-4-hydroxy-L-threonine <=> 2-Amino-3-oxo-4-phosphonooxybutyrate + H+ + NADH in the cytosol. NAD-dependent threonine 4-phosphate dehydrogenase (EC 1.1.1.262), encoded by 1217663.3.1553_6.peg.
- 2-Amino-3-oxo-4-phosphonooxybutyrate + H+ => 3-Amino-2-oxopropyl phosphate + CO2 in the cytosol. 4-hydroxythreonine-4-phosphate dehydrogenase (EC 1.1.1.262), encoded by F986_RS11100.
- 3-Amino-2-oxopropyl phosphate + 1-deoxy-D-xylulose 5-phosphate => 2 H2O + H+ + Pyridoxine 5-phosphate + phosphate in the cytosol. pyridoxine 5-phosphate synthase (EC 2.6.99.2), encoded by 1217663.3.823.peg.
- O2 + Pyridoxine 5-phosphate => Hydrogen peroxide + Pyridoxal 5-phosphate in the cytosol. Pyridoxine 5-Phosphate Oxidase (EC 1.4.3.5), encoded by 1217663.3.3378.peg.
- NAD+ + Pyridoxine 5-phosphate => H+ + NADH + Pyridoxal 5-phosphate in the cytosol. pyridoxine 5-phosphate oxidase (anaerboic (EC 1.4.3.5), no gene assigned.
- NAD+ + O-Phospho-4-hydroxy-L-threonine <=> 3-Amino-2-oxopropyl phosphate + CO2 + NADH in the cytosol. 4-(phosphonooxy)threonine:NAD oxidoreductase, encoded by F986_RS11100.
- ATP + Pyridoxamine => ADP + H+ + Pyridoxamine 5-phosphate in the cytosol. Pyridoxamine Kinase (EC 2.7.1.35), encoded by F986_RS10110 or WP_004691570.1 or F986_RS08985 or F986_RS02255.
- H2O + O2 + Pyridoxamine 5-phosphate => Hydrogen peroxide + Ammonium + Pyridoxal 5-phosphate in the cytosol. Pyridoxamine 5-Phosphate Oxidase (EC 1.4.3.5), encoded by WP_004691715.1 or F986_RS02750.
- ATP + Pyridoxal => ADP + H+ + Pyridoxal 5-phosphate in the cytosol. Pyridoxal Kinase (EC 2.7.1.35), encoded by F986_RS10110 or F986_RS02255 or F986_RS08985 or WP_004691570.1.
- ATP + Pyridoxine => ADP + H+ + Pyridoxine 5-phosphate in the cytosol. Pyridoxine Kinase (EC 2.7.1.35), encoded by WP_004691570.1 or F986_RS08985 or F986_RS02255 or F986_RS10110.